A KEGG organism pathway
Organism: Saccharolobus islandicus LAL14/1 (Prokaryotes > Archaea > Thermoproteota > Saccharolobus)
Derived from the reference map by orthology, which does not show that the pathway is active here.

Reaction sequence 1 (genes listed for only part of it):
(1) D-Galactose <=> alpha-D-Galactose (R10619, EC 5.1.3.3). Catalysed by aldose 1-epimerase: SiL_2411.
(2) alpha-D-Galactose => alpha-D-Galactose 1-phosphate. Reaction R01092. No gene is listed for this step.
(3) alpha-D-Galactose 1-phosphate + UDP-glucose <=> UDP-alpha-D-galactose + D-Glucose 1-phosphate. Reaction R00955. No gene is listed for this step.
(4) UDP-alpha-D-galactose <=> UDP-glucose. UDP-glucose <=> UDP-alpha-D-galactose (R00291, EC 5.1.3.2). Catalysed by UDP-glucose 4-epimerase: SiL_1827.

Further reactions:
* D-Galactonate => 2-Dehydro-3-deoxy-D-galactonate. D-Galactonate <=> 2-Dehydro-3-deoxy-D-galactonate + H2O (R03033, EC 4.2.1.140). Catalysed by gluconate/galactonate dehydratase: SiL_2014, SiL_2491.
* 2-Dehydro-3-deoxy-D-galactonate => 2-Dehydro-3-deoxy-6-phospho-D-galactonate. ATP + 2-Dehydro-3-deoxy-D-galactonate <=> ADP + 2-Dehydro-3-deoxy-6-phospho-D-galactonate (R03387, EC 2.7.1.178). Catalysed by 2-dehydro-3-deoxyglucono/galactono-kinase: SiL_2016.
* 2-Dehydro-3-deoxy-6-phospho-D-galactonate => D-Glyceraldehyde 3-phosphate. 2-Dehydro-3-deoxy-6-phospho-D-galactonate <=> Pyruvate + D-Glyceraldehyde 3-phosphate (R01064, EC 4.1.2.55). Catalysed by 2-dehydro-3-deoxy-phosphogluconate/2-dehydro-3-deoxy-6-phosphogalactonate aldolase: SiL_2015.
* D-Galactose => D-Galactono-1,5-lactone. D-Galactose + NADP+ <=> D-Galactono-1,5-lactone + NADPH + H+ (R01096, EC 1.1.1.359). Catalysed by aldose 1-dehydrogenase [NAD(P)+]: SiL_2009, SiL_2165, SiL_2203.
* D-Galactose => D-Galactono-1,5-lactone. D-Galactose + NAD+ <=> D-Galactono-1,5-lactone + NADH + H+ (R08544, EC 1.1.1.359). Catalysed by aldose 1-dehydrogenase [NAD(P)+]: SiL_2009, SiL_2165, SiL_2203.
* Lactose => alpha-D-Glucose + D-Galactose. Lactose + H2O <=> alpha-D-Glucose + D-Galactose (R01678, EC 3.2.1.23). Catalysed by beta-galactosidase: SiL_2186.
* Galactan => D-Galactose. Galactan + H2O <=> D-Galactose + Galactan (R01105, EC 3.2.1.23). Catalysed by beta-galactosidase: SiL_2186.
* Sucrose => D-Glucose + D-Fructose. Sucrose + H2O <=> D-Fructose + D-Glucose (R00801, EC 3.2.1.20). Catalysed by alpha-glucosidase: SiL_2157.
* 2-Dehydro-3-deoxy-D-galactonate => D-Glyceraldehyde. 2-Dehydro-3-deoxy-D-galactonate <=> Pyruvate + D-Glyceraldehyde (R10616, EC 4.1.2.55). Catalysed by 2-dehydro-3-deoxy-phosphogluconate/2-dehydro-3-deoxy-6-phosphogalactonate aldolase: SiL_2015.

The pathway described above: Galactose metabolism - Saccharolobus islandicus LAL14/1
KEGG pathway sic00052
Class: Metabolism > Carbohydrate metabolism

Modules complete in this genome:
* Non-phosphorylative Entner-Doudoroff pathway, gluconate/galactonate => glycerate (M00309)
* Semi-phosphorylative Entner-Doudoroff pathway, gluconate/galactonate => glycerate-3P (M00633)
